Xenobiotics metabolism in Salmonella enterica subsp enterica serovar Typhimurium str STm8
Subsystem of AGORA2 Salmonella enterica subsp enterica serovar Typhimurium str STm8, a genome-scale metabolic model of Salmonella enterica subsp enterica serovar Typhimurium str STm8, version 2.01. It holds 47 reactions and 40 genes.

- Aldophosphamide + H+ + NADH <=> Alcophosphamide + NAD+ in the cytosol. alcophosphamide:NAD+ oxidoreductase, encoded by B576_RS35925 or WP_000864924.1 or WP_000152563.1 or B576_RS29620 or WP_001058724.1 or B576_RS28740.
- H2O + NAD+ + o-Formylbenzoic acid <=> 2 H+ + NADH + Phthalate in the cytosol. 2-carboxybenzaldehyde dehydrogenase, encoded by WP_000799940.1 or B576_RS38595 or WP_001289141.1.
- 2-Hydroxy-6-oxo-6-(2-carboxyphenyl)-hexa-2,4-dienoate + H2O <=> H+ + 2-Oxopent-4-enoate + Phthalate in the cytosol. 2-Hydroxy-6-oxo-6-(2-carboxyphenyl)-hexa-2,4-dienoate hydrolase, encoded by B576_RS43080 or WP_001098914.1.
- 2-Hydroxy-6-oxo-(2-aminophenyl)-hexa-2,4-dienoate + H2O <=> anthranilate + H+ + 2-Oxopent-4-enoate in the cytosol. 2-Hydroxy-6-oxo-(2-aminophenyl)-hexa-2,4-dienoate benzoylhydrolase, encoded by WP_001098914.1 or B576_RS43080.
- 2-Hydroxy-6-oxo-octa-2,4-dienoate + H2O <=> H+ + 2-Oxopent-4-enoate + Propionate in the cytosol. 2-Hydroxy-6-oxo-octa-2,4-dienoate acylhydrolase, encoded by B576_RS43080 or WP_001098914.1.
- H+ + 2,3,5-Trichloro-cis,cis-muconate <=> Hydrochloric Acid + 2,5-Dichloro-carboxymethylenebut-2-en-4-olide in the cytosol. 2-chloro-2,5-dihydro-5-oxofuran-2-acetate lyase, encoded by WP_001129708.1.
- 3-Chloro-cis,cis-muconate + H+ <=> Hydrochloric Acid + 4-Carboxymethylenebut-2-en-4-olide in the cytosol. 3-Chloro-cis,cis-muconate cycloisomerisation, encoded by WP_001129708.1.
- Hydrochloric Acid + trans-2-Chlorodienelactone <=> 2,5-Dichloro-cis,cis-muconate + H+ in the cytosol. 2,5-Dichloro-cis,cis-muconate synthase, encoded by WP_001129708.1.
- Dichloromethane + H2O <=> 2 Hydrochloric Acid + formaldehyde in the cytosol. Dichloromethane chloride-lyase (chloride-hydrolysing), encoded by WP_000281718.1 or B576_RS39090 or B576_RS32580.
- formaldehyde + Mycothiol + NAD+ <=> H+ + NADH + S-Formylmycothiol in the cytosol. formaldehyde:NAD+ oxidoreductase (mycothiol-formylating), encoded by B576_RS38595 or WP_000799940.1 or WP_001289141.1.
- 6-Oxohexanoate + H+ <=> Cyclohexan-1,2-dione + H2O in the cytosol. cyclohexane-1,2-dione acylhydrolase (decyclizing), encoded by B576_RS43795.
- Cyanohydrin <=> hydrogen cyanide + Ketone in the cytosol. Cyanohydrin benzaldehyde-lyase, encoded by WP_001186146.1.
- cis-2-Chlorodienelactone <=> trans-2-Chlorodienelactone in the cytosol. cis-2-Chloro-4-carboxymethylenebut-2-en-1,4-olide cis-trans-isomerase, encoded by B576_RS43790.
- cis-3-Chloro-2-propene-1-ol + NAD+ <=> cis-3-Chloroallyl aldehyde + H+ + NADH in the cytosol. cis-3-Chloro-2-propene-1-ol:NAD+ oxidoreductase, encoded by WP_001058724.1 or B576_RS28740 or B576_RS29620 or WP_000152563.1 or WP_000864924.1 or B576_RS35925.
- Cephalosporin C + H2O <=> Acetate + Deacetylcephalosporin C + H+ in the cytosol. Cephalosporin-C acetylhdrolase, encoded by WP_000213959.1.
- 2,2-Dialkylglycine + 2 H+ + Pyruvate <=> L-alanine + CO2 + Dialkyl ketone in the cytosol. 2,2-Dialkylglycine carboxylyase(amino-transferring), encoded by WP_000780210.1.
- 3,4-Dichloroaniline + Malonyl-CoA <=> N-(3,4-Dichlorophenyl)-malonamate + CoA in the cytosol. Malonyl-CoA:3,4-dichloroaniline N-malonyltransferase, encoded by WP_000200329.1 or B576_RS28815.
- 5,6-Dihydro-5-fluorouracil + H2O <=> alpha-Fluoro-beta-ureidopropionic acid + H+ in the cytosol. 5,6-dihydro-5-fluorouracil amidohydrolase, encoded by B576_RS44145.
- 5-Deoxy-5-fluorocytidine + H2O + H+ <=> 5-Deoxy-5-fluorouridine + Ammonium in the cytosol. 5-deoxy-5-fluorocytidine aminohydrolase, encoded by B576_RS47815.
- H2O + N-Formimino-L-aspartate <=> N-Formyl-L-aspartate + Ammonium in the cytosol. N-Formimino-L-aspartate iminohydrolase, encoded by B576_RS47740.
- 5-Fluorodeoxyuridine + ATP <=> 5-Fluorodeoxyuridine monophosphate + ADP in the cytosol. ATP:5-fluorodeoxyuridine 5-phosphotransferase, encoded by WP_001173663.1.
- 2-Fluoro-cis,cis-muconate + H+ <=> 5-Fluoromuconolactone in the cytosol. 5-fluoromuconolactone lyase (decyclizing), encoded by WP_001129708.1.
- 5-Fluorouridine + ATP <=> 5-Fluorouridine monophosphate + ADP in the cytosol. ATP:5-fluorouridine 5-phosphotransferase, encoded by B576_RS41190 or WP_000806780.1.
- 5-Fluorouracil + H+ + 5-Phospho-alpha-D-ribose 1-diphosphate <=> 5-Fluorouridine monophosphate + Diphosphate in the cytosol. 5-fluorouridine monophosphate:diphosphate phospho-alpha-D-ribosyl-transferase, encoded by WP_000334204.1 or B576_RS45930.
- ATP + Guanidinoethyl methyl phosphate <=> ADP + H+ + N-Phosphoguanidinoethyl methyl phosphate in the cytosol. ATP:guanidinoethyyl-methyl-phosphate phosphotransferase, encoded by WP_000529555.1 or B576_RS44255.
- Chloral Hydrate + H+ + NADH => Trichloroethanol + H2O + NAD+ in the cytosol. Trichloroethanol:NAD+ Oxidoreductase (EC 1.1.1.1), encoded by WP_000152563.1 or B576_RS35925 or WP_000864924.1 or WP_001058724.1 or B576_RS28740 or B576_RS29620. KEGG R07105.
- 2-Hydroxy-4-hydroxymethyl-benzaldehyde + H2O + NAD+ <=> 4-Hydroxymethylsalicylate + 2 H+ + NADH in the cytosol. 4-Hydroxymethylsalicylaldehyde: NAD+ Oxidoreductase, encoded by WP_001289141.1 or B576_RS38595 or WP_000799940.1.
- 1-Hydroxy-2-naphthaldehyde + H2O + NAD+ <=> 1-Hydroxy-2-naphthoate + 2 H+ + NADH in the cytosol. 1-Hydroxy-2-naphthaldehyde: NAD+ Oxidoreductase, encoded by WP_000799940.1 or B576_RS38595 or WP_001289141.1.
- 6-Oxo-2-hydroxycyclohexane-1-carboxyl-CoA + H2O <=> 3-Hydroxypimelyl-CoA + H+ in the cytosol. 2-hydroxy-6-oxocyclohexane-1-carbonyl-CoA hydrolase (decyclizing), encoded by B576_RS0227500 or WP_000425488.1.
- 6-Ketoxycyclohex-1-ene-1-carboxyl-CoA + 2 H2O <=> 3-Hydroxypimelyl-CoA + H+ in the cytosol. 6-oxocyclohex-1-ene-1-carbonyl-CoA hydrolase (decyclizing), encoded by B576_RS43080 or WP_001098914.1.
- 4-Hydroxy-5-phenyltetrahydro-1,3-oxazin-2-one + NAD+ <=> 5-Phenyl-1,3-oxazinane-2,4-dione + H+ + NADH in the cytosol. 4-hydroxy-5-phenyltetrahydro-1,3-oxazin-2-one:NAD+ oxidoreductase, encoded by B576_RS28740 or WP_001058724.1 or B576_RS29620 or WP_000152563.1 or WP_000864924.1 or B576_RS35925.
- 3-Isopropylbut-3-enoyl-CoA + H2O <=> 3-Isopropylbut-3-enoic acid + CoA + 2 H+ in the cytosol. 3-Isopropylbut-3-enoyl-CoA thioesterase, encoded by WP_000425488.1 or B576_RS0227500.
- 4-Isopropenyl-2-ketocyclohexane-1-carboxyl-CoA + H2O <=> 3-Isopropenylpimelyl-CoA + H+ in the cytosol. 4-Isopropenyl-2-oxy-cyclohexanecarboxyl-CoA Hydrolase, encoded by B576_RS43080 or WP_001098914.1.
- 2-Oxocyclohexane-1-carbonyl-CoA + H2O <=> 2 H+ + Pimeloyl-CoA in the cytosol. 2-Ketocyclohexane-1-carboxyl-CoA Hydrolase, encoded by WP_000425488.1 or B576_RS0227500.
- ATP + Deoxy-5-methylcytidylate <=> 5-Methyldeoxycytidine diphosphate + ADP in the cytosol. ATP:5-methyldeoxycytidine-5-phosphate phosphotransferase, encoded by WP_000224567.1.
- H2O + 2-Hydroxy-3-methylbenzaldehyde + NAD+ <=> 3-Methylsalicylate + 2 H+ + NADH in the cytosol. 3-Methylsalicylaldehyde: NAD+ Oxidoreductase, encoded by B576_RS38595 or WP_000799940.1 or WP_001289141.1.
- 1-Naphthaldehyde + H2O + NAD+ <=> alpha-Naphthoic acid + 2 H+ + NADH in the cytosol. 1-Naphthaldehyde: NAD+ Oxidoreductase, encoded by WP_001289141.1 or WP_000799940.1 or B576_RS38595.
- 2-Naphthaldehyde + H2O + NAD+ <=> beta-Naphthoic acid + 2 H+ + NADH in the cytosol. 2-Naphthaldehyde: NAD+ Oxidoreductase, encoded by WP_000799940.1 or B576_RS38595 or WP_001289141.1.
- 6-Oxo-2-hydroxy-7-(4-chlorophenyl)-3,8,8-trichloroocta-2E,4E,7E- trienoate + H2O <=> 2-(4-Chlorophenyl)-3,3-dichloropropenoate + H+ + 2-Hydroxy-3-chloropenta-2,4-dienoate in the cytosol. 6-Oxo-2-hydroxy-7-(4-chlorophenyl)-3,8,8-trichloroocta-2E,4E,7E-trienoate hydrolase, encoded by WP_001098914.1 or B576_RS43080.
- H2O + Penicillin <=> H+ + Penicilloic acid in the cytosol. Penicillin hydrolase, encoded by B576_RS44145.
- H2O + Penicillin G => Benzylpenicilloic acid + H+ in the cytosol. Penicillin G Hydrolase, encoded by B576_RS44145.
- H2O + Paraoxon <=> 4-nitrophenolate + Diethylphosphoric acid + H+ in the cytosol. Paraoxon Hydrolase, encoded by B576_RS47275 or WP_001738048.1.
- H2O + Parathion <=> 4-nitrophenolate + Diethylthiophosphoric acid + H+ in the cytosol. Parathion Hydrolase, encoded by WP_001738048.1 or B576_RS47275.
- 2-Phenyl-1,3-propanediol monocarbamate + NAD+ <=> 3-Carbamoyl-2-phenylpropionaldehyde + H+ + NADH in the cytosol. 2-phenyl-1,3-propanediol monocarbamate:NAD+ oxidoreductase, encoded by WP_000152563.1 or WP_000864924.1 or B576_RS35925 or B576_RS28740 or WP_001058724.1 or B576_RS29620.
- NAD+ + trans-3-Chloro-2-propene-1-ol <=> H+ + NADH + trans-3-Chloroallyl aldehyde in the cytosol. trans-3-Chloro-2-propene-1-ol:NAD+ oxidoreductase, encoded by B576_RS29620 or WP_001058724.1 or B576_RS28740 or WP_000864924.1 or B576_RS35925 or WP_000152563.1.
- 6-Thioinosine 5-monophosphate + H2O + NAD+ <=> 6-Thioxanthine 5-monophosphate + H+ + NADH in the cytosol. 6-thioinosine 5-monophosphate:NAD+ oxidoreductase, encoded by WP_000944174.1.
- ATP + Viomycin <=> ADP + H+ + O-Phosphoviomycin in the cytosol. ATP:viomycin O-phosphotransferase, encoded by WP_000002902.1 or B576_RS34740.